1196190.3 (emmamglass/PATHGENN), a genome-scale metabolic model of Listeria monocytogenes serotype 1/2a str. 10-1047: subsystems with one or two reactions
The model file names no subsystems; reactions are grouped by the subsystem or pathway that their identifiers have in BiGG, VMH, KEGG or MetaCyc, so a group may be only a fragment of its pathway.
Identifiers like ssm:Spirs_2699 are KEGG genes, often of other species, which seem to stand in for this genome's matching genes.

glycerol degradation V
- Phosphoenolpyruvate + Glycerone => Pyruvate + Glycerone-phosphate in the cytosol. Phosphoenolpyruvate:glycerone phosphotransferase (EC 2.7.1.121), encoded by ssm:Spirs_2699 or lmn:LM5578_0165 or cai:Caci_1098 or lmo:lmo0347 or tpro:Ga0080559_TMP3676 or lmo:lmo0348 or labt:FIU93_29430 or lmn:LM5578_0163 or lmn:LM5578_0164 or oan:Oant_4071 or lmo:lmo0351 or stb:SGPB_0920.

Lipoic acid metabolism
- (R)-Lipoic acid + ATP => PPi + Lipoyl-AMP in the cytosol. ATP:lipoate adenylyltransferase (EC 2.7.7.63), encoded by lmo:lmo0931 or lmo:lmo0764 or plh:VT85_09320.
- Lipoyl-AMP + Apoprotein <=> AMP + Protein N6-(lipoyl)lysine + 2 H+ in the cytosol. rxn07585 (EC 2.7.7.63), encoded by lmo:lmo0931 or lmo:lmo0764 or plh:VT85_09320.

Carbon fixation in photosynthetic organisms
- D-fructose-6-phosphate + Glyceraldehyde3-phosphate <=> D-Xylulose5-phosphate + D-Erythrose4-phosphate in the cytosol. Transketolase, Putative (EC 2.2.1.1), encoded by lmo:lmo2660 or lmn:LM5578_0377 or lmn:LM5578_1114 or lmo:lmo1033 or lmn:LM5578_1443 or apv:Apar_0129.
- D-Erythrose4-phosphate + Glycerone-phosphate <=> Sedoheptulose 1,7-bisphosphate in the cytosol. Sedoheptulose 1,7-Bisphosphate D-Glyceraldehyde-3-Phosphate-Lyase (EC 4.1.2.-, 4.1.2.13), encoded by lmo:lmo2133 or lmn:LM5578_0394 or lmo:lmo2134.

Ascorbate and aldarate metabolism
- L-Ascorbate + Protein N-pros-phosphohistidine <=> L-Ascorbate 6-phosphate + Protein histidine in the cytosol. rxn07486 (EC 2.7.1.69), encoded by lmn:LM5578_2172 or sga:GALLO_2114 or pih:UB51_09680 or lmo:lmo1972 or lmo:lmo1973 or bli:BL01774 or crn:CAR_c15250 or lmn:LM5578_0211 or bcir:C2I06_15950 or lmn:LM5578_0209 or lmo:lmo2650.

Lipopolysaccharide biosynthesis
- UDP-2,3-bis(3-hydroxytetradecanoyl)glucosamine + Lipid X <=> Lipid A disaccharide + UDP in the cytosol. Udp-2,3-Bis(3-Hydroxytetradecanoyl)Glucosamine:2,3-Bis-(3-Hydroxytetradecanoyl)-Alpha-D-Glucosaminyl-1-Phosphate 2,3-Bis(3-Hydroxytetradecanoyl)-Glucosaminyltransferase (EC 2.4.1.182), encoded by bacc:BRDCF_p905.
- KDO + CTP => CMP-KDO + PPi + H+ in the cytosol. CTP:3-deoxy-D-manno-octulosonate cytidylyltransferase (EC 2.7.7.38), encoded by lyj:FKV23_08795.

Cyanoamino acid metabolism
- H2O + (R)-Prunasin <=> Mandelonitrile + ALPHA-D-GLUCOSE in the cytosol. (R)-Prunasin beta-D-glucohydrolase (EC 3.2.1.118), encoded by lmn:LM5578_1929 or noa:BKM31_32915 or lmn:LM5578_0406 or lmn:LM5578_0078 or now:GBF35_11770.
- (R)-Prunasin + ALPHA-D-GLUCOSE <=> (R)-Amygdalin + H2O in the cytosol. amygdalin beta-glucosidase (EC 3.2.1.117), encoded by lmn:LM5578_1929 or noa:BKM31_32915 or lmn:LM5578_0406 or lmn:LM5578_0078 or now:GBF35_11770.

Phenylpropanoid biosynthesis
- beta-D-Glucosyl-2-coumarinate + H2O <=> 2-Coumarinate + beta-D-Glucose in the cytosol. Beta-D-Glucosyl-2-Coumarinate Glucohydrolase (EC 3.2.1.21), encoded by lmn:LM5578_1929 or noa:BKM31_32915 or lmn:LM5578_0406 or lmn:LM5578_0078 or now:GBF35_11770.
- 5-Hydroxyferuloyl-CoA + S-Adenosyl-L-methionine <=> Sinapoyl-CoA + S-Adenosyl-homocysteine + H+ in the cytosol. S-Adenosyl-L-Methionine:Caffeoyl-Coa 3-O-Methyltransferase (EC 2.1.1.104), encoded by bce:BC4378.

Biosynthesis of unsaturated fatty acids
- 3-Oxostearoyl-CoA + NADPH + H+ <=> 3-Hydroxystearoyl-CoA + NADP in the cytosol. rxn07573 (EC 1.1.1.-), encoded by lmn:LM5578_2009 or lmn:LM5578_0042 or lmn:LM5578_1535 or spoa:EQM13_17665 or mhg:MHY_17600.

molybdenum cofactor biosynthesis
- Molybdopterin + ATP <=> 5'-O-{[({[(5aR,8R,9aR)-2-amino-4-oxo-6-sulfanyl-7-sulfido-3,5,5a,8,9a,10-hexahydro-4H-pyrano[3,2-g]pteridin-8-yl]methoxy}phosphinato)oxy]phosphinato}adenosine + PPi in the cytosol. ATP:molybdopterin adenylyltransferase (EC 2.7.7.75), encoded by rpne:NCTC8284_03738 or lmo:lmo1048.
- Molybdate + 5'-O-{[({[(5aR,8R,9aR)-2-amino-4-oxo-6-sulfanyl-7-sulfido-3,5,5a,8,9a,10-hexahydro-4H-pyrano[3,2-g]pteridin-8-yl]methoxy}phosphinato)oxy]phosphinato}adenosine + H+ <=> Mo-molybdopterin + H2O + AMP in the cytosol. Adenylyl-Molybdopterin:Molybdate Molybdate Transferase (Amp-Forming) (EC 2.10.1.1), encoded by lxl:KDY119_02433 or iva:Isova_2221 or lmo:lmo1042 or aai:AARI_04680 or suld:B5M07_13940.

Caprolactam degradation
- N-Cyclohexylformamide + H+ <=> Cyclohexyl isocyanide + H2O in the cytosol. N-cyclohexylformamide hydro-lyase (EC 4.2.1.103), encoded by mmr:Mmar10_2904.
- 2-Oxepanone + H2O => 6-Hydroxyhexanoate + H+ in the cytosol. epsilon-Caprolactone lactonohydrolase (EC 3.1.1.-, 3.1.1.17), encoded by lmoi:VV02_16325 or dal:Dalk_2056 or brc:BCCGELA001_30945.

Biosynthesis of ansamycins
- Aminofructose 6-phosphate + ribose-5-phosphate <=> Iminoerythrose 4-phosphate + Sedoheptulose7-phosphate in the cytosol. 1-deoxy-1-imino-D-erythrose 4-phosphate synthase (EC 2.2.1.1), encoded by lmo:lmo2660 or lmn:LM5578_0377 or lmn:LM5578_1114 or lmo:lmo1033 or lmn:LM5578_1443 or apv:Apar_0129.
- UDP-glucose + NAD <=> UDP-3-ketoglucose + NADH + H+ in the cytosol. rxn04447, encoded by saq:Sare_1256.

pyruvate fermentation to acetate and lactate I
- NAD + CoA + Pyruvate <=> NADH + CO2 + Acetyl-CoA in the cytosol. Pyruvate Dehydrogenase (EC 1.2.1.-, 1.2.1.M10, 1.2.4.1), encoded by lmo:lmo1052 or lmo:lmo1053 or lmn:LM5578_1137 or lmn:LM5578_1511 or lmo:lmo1055.

Fluorobenzoate degradation
- 5-Fluoromuconolactone + H2O <=> F- + 2 H+ + Maleylacetate in the cytosol. 5-fluoromuconolactone lactonohydrolase (EC 3.1.1.45), encoded by chiz:HQ393_15120 or llu:AKJ09_01258.
- 4-Fluoromuconolactone + H2O <=> 2 H+ + F- + Maleylacetate in the cytosol. 4-fluoromuconolactone lactonohydrolase (EC 3.1.1.45), encoded by chiz:HQ393_15120 or llu:AKJ09_01258.

Ether lipid metabolism
- Plasmenylethanolamine + H2O <=> 1-Alkenyl-2-acylglycerol + H+ + Phosphoethanolamine in the cytosol. Plasmenylethanolamine ethanolamine phosphohydrolase (EC 3.1.4.3), encoded by lmn:LM5578_2813.
- H2O + Plasmenylethanolamine <=> 2-Acyl-1-(1-alkenyl)-sn-glycero-3-phosphate + H+ + Aminoethanol in the cytosol. R07385 (EC 3.1.4.4), encoded by pprf:DPRO_1097.

Phosphonate and phosphinate metabolism
- Demethylphosphinothricin + Acetyl-CoA <=> N-Adpt + CoA + H+ in the cytosol. acetyl-CoA:demethylphosphinothricin N-acetyltransferase (EC 2.3.1.-, 2.3.1.183), encoded by saly:E8E00_06170.

Steroid degradation
- 1,4-Androstadiene-3,17-dione + NADH + O2 + H+ => 9alpha-Hydroxyandrosta-1,4-diene-3,17-dione + H2O + NAD in the cytosol. Androsta-1,4-Diene-3,17-Dione,Nadh:Oxygen Oxidoreductase (9Alpha-Hydroxylating) (EC 1.14.13.142), encoded by gmr:GmarT_59890.

enterobacterial common antigen biosynthesis
- UDP-N-acetylglucosamine + Undecaprenylphosphate <=> UMP + Undecaprenyl diphospho N-acetyl-glucosamine in the cytosol. Udp-N-Acetyl-D-Glucosamine:Undecaprenyl-Phosphate N-Acetyl-D-Glucosamine Phosphotransferase (EC 2.7.8.33), encoded by lmo:lmo2519 or lmo:lmo0959.

Glycosphingolipid biosynthesis - ganglio series
- GM2 + H2O <=> N-Acetyl-beta-D-galactosamine + GM3 in the cytosol. N-Acetyl-D-galactosaminyl-(N-acetylneuraminyl)-D-galactosyl-D- glucosylceramide N-acetylhexosaminohydrolase (EC 3.2.1.52), encoded by pmuc:ING2E5A_2261.

trehalose degradation I (low osmolarity)
- H2O + Trehalose 6-phosphate <=> beta-D-Glucose + beta-D-Glucose 6-phosphate in the cytosol. R06113 (EC 3.2.1.122, 3.2.1.93), encoded by lmn:LM5578_1392 or lmn:LM5578_0941.

Tyrosine metabolism
- 3-Fumarylpyruvate + H2O => Pyruvate + H+ + Fumarate in the cytosol. 3-Fumarylpyruvate Fumarylhydrolase (EC 3.7.1.-, 3.7.1.20, 3.7.1.5), encoded by siv:SSIL_3715.
- 3,4-Dihydroxymandelaldehyde + NADH + H+ <=> 3,4-Dihydroxyphenylethyleneglycol + NAD in the cytosol. 3,4-Dihydroxyphenylglycolaldehyde Reductase (EC 1.1.1.1), encoded by reh:H16_B1699 or lmo:lmo1634 or btw:BF38_4662.

Arachidonic acid metabolism
- 15(S)-HPETE + 2 GSH => 15(S)-HETE + H2O + Oxidized glutathione in the cytosol. Glutathione: 15-HPETE oxidoreductase (EC 1.11.1.9), encoded by lmn:LM5578_1065.
- 5(S)-HPETE + 2 GSH => 5-HETE + H2O + Oxidized glutathione in the cytosol. Glutathione: 5-HPETE oxidoreductase (EC 1.11.1.9), encoded by lmn:LM5578_1065.

N-Glycan biosynthesis
- Dolichyl phosphate + H+ + GDP-mannose <=> Dolichyl phosphate D-mannose + GDP in the cytosol. GDPmannose:dolichyl-phosphate O-beta-D-mannosyltransferase (EC 2.4.1.83), encoded by mmt:Metme_3707.

Sphingolipid metabolism
- Sulfatide + H2O <=> Cerebroside + Sulfate + H+ in the cytosol. Sulfatide sulfohydrolase (EC 3.1.6.1, 3.1.6.8), encoded by vir:X953_15095.

Lysine degradation
- 5-Oxopentanoate + H2O + NAD <=> Glutarate + NADH + 2 H+ in the cytosol. glutarate-semialdehyde:NAD+ oxidoreductase (EC 1.2.1.20), encoded by lmo:lmo0913.
- D-Lysine + 2-Oxo acid <=> 2-Oxo-6-aminocaproate + D-Amino acid in the cytosol. D-Lysine:2-oxocarboxylate aminotransferase (EC 2.6.1.21), encoded by lmn:LM5578_1766.

superpathway of seleno-compound metabolism
- O-Acetyl-L-serine + Selenide <=> Selenocysteine + Acetate in the cytosol. O3-Acetyl-L-serine acetate-lyase (adding hydrogen sulfide) (EC 2.5.1.47), encoded by lmo:lmo0223.

cyanate degradation
- H+ + H2CO3 <=> H2O + CO2 in the cytosol. Carbonic acid hydro-lyase (EC 4.2.1.1), encoded by asip:AQUSIP_11000 or alg:AQULUS_11450 or lmo:lmo0811.

superpathway of (Kdo)2-lipid A biosynthesis
- D-Ribulose5-phosphate <=> D-Arabinose5-phosphate in the cytosol. D-Arabinose-5-Phosphate Aldose-Ketose-Isomerase (EC 5.3.1.13), encoded by lmn:LM5578_0525.

Isoflavonoid biosynthesis
- Vestitone + NADP <=> 2'-Hydroformononetin + NADPH + 2 H+ in the cytosol. 2',7-dihydroxy-4',5'-methylenedioxyisoflavone reductase (EC 1.3.1.45), encoded by vni:VIBNI_A1944.

D-Arginine and D-ornithine metabolism
- D-Arginine + 2-Oxo acid <=> 2-Oxo-5-guanidinopentanoate + D-Amino acid in the cytosol. D-Arginine:2-oxoglutarate aminotransferase (EC 2.6.1.21), encoded by lmn:LM5578_1766.
- D-Ornithine + 2-Oxo acid <=> 2-Oxo-5-aminovalerate + D-Amino acid in the cytosol. D-Ornithine:2-oxoglutarate aminotransferase (EC 2.6.1.21), encoded by lmn:LM5578_1766.

Polyketide sugar unit biosynthesis
- dTDP-3-amino-3,4,6-trideoxy-alpha-D-glucose + 2 S-Adenosyl-L-methionine => dTDP-alpha-D-desosamine + 2 S-Adenosyl-homocysteine + 2 H+ in the cytosol. S-Adenosyl-L-Methionine:Dtdp-3-Amino-3,4,6-Trideoxy-Alpha-D-Glucopyranose 3-N,N-Dimethyltransferase (EC 2.1.1.234), encoded by ams:AMIS_50600.

Chloroalkane and chloroalkene degradation
- cis-3-Chloro-2-propene-1-ol + NAD <=> cis-3-Chloroallyl aldehyde + NADH + H+ in the cytosol. cis-3-Chloro-2-propene-1-ol:NAD+ oxidoreductase (EC 1.1.1.1), encoded by reh:H16_B1699 or lmo:lmo1634 or btw:BF38_4662.
- Ethyne + H2O + ATP + H+ + Reducedferredoxin <=> Ethylene + ADP + Phosphate + Oxidizedferredoxin in the cytosol. Reduced Ferredoxin:Acetylene Oxidoreductase (Atp-Hydrolysing) (EC 1.18.6.1), encoded by cad:Curi_c03680.

Naphthalene degradation
- (2-Naphthyl)methanol + NAD <=> 2-Naphthaldehyde + NADH + H+ in the cytosol. Alcohol:Nad+ Oxidoreductase (EC 1.1.1.1), encoded by reh:H16_B1699 or lmo:lmo1634 or btw:BF38_4662.
- 1-Naphthalenemethanol + NAD <=> 1-Naphthaldehyde + NADH + H+ in the cytosol. 1-Hydroxymethylnaphthalene:Nad+ Oxidoreductase (EC 1.1.1.1), encoded by reh:H16_B1699 or lmo:lmo1634 or btw:BF38_4662.

Retinol metabolism
- Retinol + NAD <=> Retinal + NADH + H+ in the cytosol. Retinol Dehydrogenase (EC 1.1.1.1, 1.1.1.105), encoded by reh:H16_B1699 or btw:BF38_4662.

Aminoacyl-tRNA biosynthesis
- Glu-tRNA(Gln) + H2O + ATP + L-Glutamine <=> Gln-tRNA(Gln) + ADP + Phosphate + L-Glutamate + H+ in the cytosol. Glu-Trna(Gln):L-Glutamine Amido-Ligase(Adp-Forming) (EC 6.3.5.7), encoded by lmo:lmo1754 or lmo:lmo1756 or lmn:LM5578_1955.
- Asn-tRNA(Asn) + ADP + Phosphate + L-Glutamate + 2 H+ <=> Asp-tRNA(Asn) + H2O + ATP + L-Glutamine in the cytosol. Asp-tRNA(Asn):L-glutamine amido-ligase (ADP-forming) (EC 6.3.5.6), encoded by lmo:lmo1754 or lmo:lmo1756 or lmn:LM5578_1955.

superpathway of cytosolic glycolysis (plants), pyruvate dehydrogenase and TCA cycle
- NAD + CoA + 2-Oxoglutarate <=> NADH + CO2 + Succinyl-CoA in the cytosol. 2-Oxoglutarate dehydrogenase complex (EC 1.2.1.M9, 1.2.4.2, 1.8.1.4), encoded by lmn:LM5578_1511 or lmo:lmo1055.

unsaturated, even numbered fatty acid beta-oxidation
- 3-Hydroxybutanoyl-CoA <=> H2O + Crotonyl-CoA in the cytosol. Atech2 (EC 4.2.1.119, 4.2.1.17, 4.2.1.55), encoded by dex:HWD60_13890.

citrate lyase activation
- ATP + Dephospho-CoA <=> 2'-(5''-triphosphoribosyl)-3'-dephospho-CoA + Adenine in the cytosol. Atp:3'-Dephospho-Coa 5-Triphosphoribosyltransferase (EC 2.4.2.52, 2.7.8.25), encoded by auh:AWM75_07060.

beta-alanine biosynthesis II
- ATP + CoA + Propionate => PPi + AMP + H+ + Propionyl-CoA in the cytosol. Propionate--Coa Ligase (EC 6.2.1.1, 6.2.1.17), encoded by llm:llmg_0627 or lmn:LM5578_0140.

Synthesis and degradation of ketone bodies
- H2O + Acetyl-CoA + Acetoacetyl-CoA => CoA + H+ + HMG-CoA in the cytosol. Hydroxymethylglutaryl Coa Synthase, Mitochondrial (EC 2.3.3.10, 4.1.3.5), encoded by lmn:LM5578_1556.

Biosynthesis of siderophore group nonribosomal peptides
- H2O + Isochorismate <=> 2,3-Dihydroxy-2,3-dihydrobenzoate + Pyruvate in the cytosol. Isochorismate pyruvate-hydrolase (EC 3.3.2.1), encoded by plul:FOB45_02180.

base-degraded thiamine salvage
- NH3 + Toxopyrimidine => (4-amino-2-methylpyrimidin-5-yl)methanaminium + H2O + H+ in the cytosol. 4-amino-5-aminomethyl-2-methylpyrimidine aminohydrolase (EC 3.5.99.2), encoded by lmn:LM5578_0353.

Dioxin degradation
- 2,3-Dihydroxy-4'-chlorobiphenyl + O2 => 2-Hydroxy-6-oxo-6-(4'-chlorophenyl)-hexa-2,4-dienoate + H+ in the cytosol. 2,3-Dihydroxy-4'-Chlorobiphenyl:Oxygen 1,2-Oxidoreductase (Decyclizing) (EC 1.13.11.39), encoded by pnp:IJ22_06970.
- 3-Phenylcatechol + O2 => 2,6-Dioxo-6-phenylhexa-3-enoate + H+ in the cytosol. Biphenyl-2,3-diol:oxygen 1,2-oxidoreductase (decyclizing) (EC 1.13.11.39), encoded by pnp:IJ22_06970.

DDT degradation
- 1,1-Dichloro-2-(dihydroxy-4'-chlorophenyl)-2-(4'- chlorophenyl)ethylene + O2 => 6-Oxo-2-hydroxy-7-(4'-chlorophenyl)-3,8,8-trichloroocta-2E,4E,7E- trienoate + H+ in the cytosol. rxn03569 (EC 1.13.11.-), encoded by pnp:IJ22_06970.

Carbon fixation pathways in prokaryotes
- NADP + Propionyl-CoA <=> NADPH + H+ + Acrylyl-CoA in the cytosol. Propanoyl-Coa:Nadp+ 2-Oxidoreductase, Nucleus (EC 1.3.1.-, 1.3.1.84), encoded by lmn:LM5578_0853.

Penicillin and cephalosporin biosynthesis
- Cephalosporin C + H2O <=> Deacetylcephalosporin C + Acetate + H+ in the cytosol. Cephalosporin-C acetylhdrolase (EC 3.1.1.41), encoded by ppsc:EHS13_11870.

Steroid biosynthesis
- Cycloartenol + S-Adenosyl-L-methionine <=> 24-Methylenecycloartanol + S-Adenosyl-homocysteine + H+ in the cytosol. R07481 (EC 2.1.1.41), encoded by aev:EI546_13790.
- Zymosterol + S-Adenosyl-L-methionine => Fecosterol + S-Adenosyl-homocysteine + H+ in the cytosol. S-Adenosyl-L-Methionine:Zymosterol C-Methyltransferase (EC 2.1.1.41), encoded by aev:EI546_13790.

rubber biosynthesis
- Isopentenyldiphosphate + Farnesyldiphosphate => trans,trans,cis-Geranylgeranyl diphosphate + PPi + H+ in the cytosol. Farnesyl Diphosphate:Isopentenyl Diphosphate Farnesyl Cistransferase (EC 2.5.1.-), no gene assigned.

poly(ribitol phosphate) wall teichoic acid biosynthesis I (B. subtilis)
- Undecaprenyl diphospho N-acetyl-glucosamine + UDP-N-acetyl-D-mannosamine => N-Acetyl-beta-D-mannosaminyl-1,4-N-acetyl-D- glucosaminyldiphosphoundecaprenol + UDP in the cytosol. Udp-N-Acetyl-D-Mannosamine:N-Acetyl-Beta-D-Glucosaminyldiphosphoundecaprenol Beta-1,4-N-Acetylmannosaminyltransferase (EC 2.4.1.187), no gene assigned.

iron reduction and absorption
- 2 Fe2+ [extracellular] => 2 Fe2+ [cytosol]. RXN-9458.ce, no gene assigned.

L-lysine biosynthesis I
- Pyruvate + L-Aspartate4-semialdehyde => 2 H2O + H+ + Dihydrodipicolinate in the cytosol. Dihydrodipicolinic Acid Synthase (EC 4.2.1.52), no gene assigned.

C4 photosynthetic carbon assimilation cycle, NAD-ME type
- L-Alanine [extracellular] => L-Alanine [cytosol]. L-alanine transport via diffusion (extracellular to periplasm), no gene assigned.
- L-Aspartate [extracellular] => L-Aspartate [cytosol]. L-aspartate transport via diffusion (extracellular to periplasm), no gene assigned.

mixed acid fermentation
- Formate + H+ => CO2 + H2 in the cytosol. F or mate-hydrogen lyase, no gene assigned.

L-proline biosynthesis II (from arginine)
- H2O + 2 H+ + Citrulline => CO2 + NH3 + Ornithine in the cytosol. L-Citrulline N5-carbamoyldihydrolase (EC 3.5.1.20), no gene assigned.